One subsystem of Reduced_model_CF_ZeLa_P2_Bio147 (LewisLabUCSD/iCHO3K), a genome-scale metabolic model of an organism or community that the file does not name: 1278 reactions and 122 genes (part 1 of 8).

1. 3-hydroxyacyl-CoA dehydratase (n-C10:0)
   (s)-3-hydroxydecanoyl-coa ⇌ h2o + trans-dec-2-enoyl-coa  (mitochondrion)
   Genes: Ehhadh or Echs1

2. Trans-Dec-2-Enoyl Coenzyme A Reductase
   nicotinamide adenine dinucleotide phosphate + decanoyl-coa (n-c10:0coa) ⇌ proton + nicotinamide adenine dinucleotide phosphate - reduced + trans-dec-2-enoyl-coa  (mitochondrion)
   Genes: Pecr or Mecr

3. 3-hydroxyacyl-CoA dehydratase (n-3,C10:2)
   h2o + 2-trans-7-cis-decadienoyl-coa ⇌ (S)-3-hydroxy-(7Z)-decanoyl-CoA  (mitochondrion)
   Genes: Hadha

4. 3-hydroxyacyl-CoA dehydrogenase (n-3,C10:2)
   nicotinamide adenine dinucleotide + (S)-3-hydroxy-(7Z)-decanoyl-CoA → proton + nicotinamide adenine dinucleotide - reduced + (S)-3-oxo-(7Z)-decanoyl-CoA  (mitochondrion)
   Genes: Hadha

5. acetyl-CoA C-acyltransferase (n-3,C10:2)
   coenzyme a + (S)-3-oxo-(7Z)-decanoyl-CoA → acetyl-coa + 5-octenoyl coenzyme a  (mitochondrion)
   Genes: Acaa2 or Hadhb

6. acetyl-CoA C-acyltransferase (n-7,C14:1)
   coenzyme a + 3-oxomyrist-7-enoyl coenzyme a ⇌ acetyl-coa + (5z)-dodecenoyl-coa  (mitochondrion)
   Genes: Acaa2 or Hadhb

7. acetyl-CoA C-acyltransferase (n-9,C18:1)
   coenzyme a + 3-ketopalmitoleoyl-CoA ⇌ acetyl-coa + cis-7-tetradecenoyl-CoA  (mitochondrion)
   Genes: Acaa2 or Hadhb

8. Acetyl Coenzyme A C-Acyltransferase
   acetyl-coa + 4z,7z,10z-hexadecatrienoyl coenzyme a ⇌ coenzyme a + 3-oxo-(6Z,9Z,12Z,15Z)-ocatadecatetraenoyl-CoA  (mitochondrion)
   Genes: Acaa2

9. acetyl-CoA C-acyltransferase (n-6,C18:3)
   coenzyme a + 3-oxo-(6Z,9Z,12Z,15Z)-ocatadecatetraenoyl-CoA → acetyl-coa + 4z,7z,10z-hexadecatrienoyl coenzyme a  (mitochondrion)
   Genes: Acaa2 or Hadhb

10. acyl-CoA dehydrogenase (n-6,C16:3)
   flavin adenine dinucleotide oxidized + 4z,7z,10z-hexadecatrienoyl coenzyme a → flavin adenine dinucleotide reduced + (2Z,4Z,7Z,10Z)-hexadecatetraenoyl-CoA  (mitochondrion)
   Genes: Acadl or Acadvl or Acad9

11. 2,4 Dienoyl-CoA reductase (n-6,C16:3)
   proton + nicotinamide adenine dinucleotide phosphate - reduced + (2Z,4Z,7Z,10Z)-hexadecatetraenoyl-CoA ⇌ nicotinamide adenine dinucleotide phosphate + 3z,7z,10z-hexadecatrienoyl coenzyme a  (mitochondrion)
   Genes: Decr1

12. Dodecenoyl-CoA isomerase (n-6,C16:3)
   trans,cis,cis-2,7,10-hexadecatrienoyl-coa ⇌ 3z,7z,10z-hexadecatrienoyl coenzyme a  (mitochondrion)
   Genes: Eci2 or Eci1

13. 2, 4-Dienoyl Coenzyme A Reductase (NADPH)
   proton + nicotinamide adenine dinucleotide phosphate - reduced + (2E,4Z,7Z,10Z)-hexadecatetraenoyl-CoA ⇌ nicotinamide adenine dinucleotide phosphate + 3z,7z,10z-hexadecatrienoyl coenzyme a  (mitochondrion)
   Genes: Decr1 or Decr2

14. Fatty Acid Beta Oxidation (C16:4->C16:3), Mitochondrial
   proton + nicotinamide adenine dinucleotide phosphate - reduced + (2Z,4Z,7Z,10Z)-hexadecatetraenoyl-CoA → nicotinamide adenine dinucleotide phosphate + 3,7,10-hexadecatrienoyl coenzyme a  (mitochondrion)
   Genes: Decr1

15. Isomerization (C16:3), Mitochondrial
   3,7,10-hexadecatrienoyl coenzyme a → 2,7,10-hexadecatrienoyl coenzyme a  (mitochondrion)
   Genes: Eci1

16. Fatty Acid Beta Oxidation (C16:3->C14:2), Mitochondrial
   h2o + coenzyme a + nicotinamide adenine dinucleotide + 2,7,10-hexadecatrienoyl coenzyme a → acetyl-coa + proton + nicotinamide adenine dinucleotide - reduced + cis,cis-myristo-5,8-dienoyl coenzyme a  (mitochondrion)
   Genes: Hadha and Hadhb

17. Acetyl Coenzyme A C-Acyltransferase
   coenzyme a + 3-oxo-cis-8-tetradecenoyl coenzyme a ⇌ acetyl-coa + cis-6-dodecenoyl coenzyme a  (mitochondrion)
   Genes: Acaa2 or Hadhb or Scp2

18. Acyl Coenzyme A Oxidase
   o2 + cis-6-dodecenoyl coenzyme a → hydrogen peroxide + (2-trans,6-cis)-dodeca-2,6-dienoyl-CoA  (mitochondrion)
   Genes: Acox1

19. Dodecenoyl-CoA isomerase (n-6,C14:2)
   (2-trans,6-cis)-dodeca-2,6-dienoyl-CoA ⇌ cis,cis-3,6-dodecadienoyl coenzyme a  (mitochondrion)
   Genes: Eci2 or Eci1

20. Isomerization (C12:2), Mitochondrial
   cis,cis-3,6-dodecadienoyl coenzyme a → 2,6-dodecadienoyl coenzyme a  (mitochondrion)
   Genes: Eci1

21. Fatty Acid Beta Oxidation (C12:2->C10:1), Mitochondrial
   h2o + coenzyme a + nicotinamide adenine dinucleotide + 2,6-dodecadienoyl coenzyme a → acetyl-coa + proton + nicotinamide adenine dinucleotide - reduced + 4-cis-decenoyl-coa (c10:1 fatty acyl-coa, derived from c18:2)  (mitochondrion)
   Genes: (Echs1 or Hadh) and Hadha and (Acaa2 or Hadhb)

22. Acetyl Coenzyme A C-Acyltransferase
   coenzyme a + 3-oxo-4(r),8-dimethyl-nonanoyl-coa ⇌ acetyl-coa + 2(r),6-dimethyl-heptanoyl coenzyme a  (mitochondrion)
   Genes: Acaa2 or Hadhb or Scp2

23. Alpha-Methylacyl Coenzyme A Racemase
   2(s),6-dimethyl-heptanoyl coenzyme a ⇌ 2(r),6-dimethyl-heptanoyl coenzyme a  (mitochondrion)
   Genes: LOC100758278

24. Acetyl Coenzyme A C-Acyltransferase
   coenzyme a + 3-oxo-4-methyl-pentanoyl coenzyme a ⇌ acetyl-coa + isobutyryl-coa  (mitochondrion)
   Genes: Acaa2 or Hadhb or Scp2

25. Beta oxidation of fatty acid
   h2o + coenzyme a + nicotinamide adenine dinucleotide + nicotinamide adenine dinucleotide phosphate - reduced + flavin adenine dinucleotide oxidized + 4-cis-decenoyl-coa (c10:1 fatty acyl-coa, derived from c18:2) → acetyl-coa + nicotinamide adenine dinucleotide - reduced + nicotinamide adenine dinucleotide phosphate + flavin adenine dinucleotide reduced + octanoyl-coa (n-c8:0coa)  (mitochondrion)
   Genes: Acadm or Acadl or (Acadvl and Hadha and Hadhb and Decr1 and Eci1) or LOC100773350 or Eci2

26. Trans-2-enoyl-CoA reductase (NADPH) (C8:0), EC 1.3.1.38, 1.3.1.8
   proton + nicotinamide adenine dinucleotide phosphate - reduced + (2e)-octenoyl coenzyme a ⇌ nicotinamide adenine dinucleotide phosphate + octanoyl-coa (n-c8:0coa)  (mitochondrion)
   Genes: Mecr

27. mitochondrial acyl-CoA thioesterase (C8:0)
   h2o + octanoyl-coa (n-c8:0coa) → coenzyme a + proton + octanoate (n-c8:0)  (mitochondrion)
   Genes: Acot7 or Them4 or Acot13

28. fatty-acid--CoA ligase (n-C8:0), mitochondrial
   coenzyme a + atp c10h12n5o13p3 + octanoate (n-c8:0) → amp c10h12n5o7p + diphosphate + octanoyl-coa (n-c8:0coa)  (mitochondrion)
   Genes: LOC100767739 or LOC100767354 or Acsm3 or Acsf2

29. Fatty Acid Beta Oxidation (C8->C6), Mitochondrial
   h2o + coenzyme a + nicotinamide adenine dinucleotide + flavin adenine dinucleotide oxidized + octanoyl-coa (n-c8:0coa) → acetyl-coa + proton + nicotinamide adenine dinucleotide - reduced + flavin adenine dinucleotide reduced + hexanoyl-coa (n-c6:0coa)  (mitochondrion)
   Genes: Acadm and Echs1 and Hadh and Acaa2

30. Transport of Hexanoyl Coenzyme A (N-C6:0CoA) from Mitochondria into Cytosol
   hexanoyl-coa (n-c6:0coa) [mitochondrion] → hexanoyl coenzyme a (n-c6:0coenzyme a) [cytosol]
   Genes: Dbi

31. Production of Hexanoylcarnitine
   hexanoyl coenzyme a (n-c6:0coenzyme a) + l-carnitine ⇌ coenzyme a + hexanoyl carnitine  (cytosol)
   Genes: Cpt1a or Cpt1b or Cpt1c

32. acyl-CoA dehydrogenase (n-C6:0)
   flavin adenine dinucleotide oxidized + hexanoyl-coa (n-c6:0coa) → flavin adenine dinucleotide reduced + trans-hex-2-enoyl-coa  (mitochondrion)
   Genes: Acads or Acadm or Acadsb or Acadl

33. 3-hydroxyacyl-CoA dehydratase (n-C6:0)
   h2o + trans-hex-2-enoyl-coa ⇌ (S)-3-Hydroxyhexanoyl-CoA  (mitochondrion)
   Genes: Hadha

34. 3-hydroxyacyl-CoA dehydrogenase (n-C6:0)
   nicotinamide adenine dinucleotide + (S)-3-Hydroxyhexanoyl-CoA → proton + nicotinamide adenine dinucleotide - reduced + 3-oxohexanoyl-coa  (mitochondrion)
   Genes: Hadha or Ehhadh or Hadh or Hsd17b10 or Hadhb

35. acetyl-CoA C-acyltransferase (n-C6:0)
   coenzyme a + 3-oxohexanoyl-coa → acetyl-coa + butanoyl-coa  (mitochondrion)
   Genes: Acaa2 or Hadhb or Scp2

36. Dodecenoyl-CoA isomerase (n-3,C8:1)
   trans-hex-2-enoyl-coa ⇌ 3-hexenoyl coenzyme a  (mitochondrion)
   Genes: Eci2 or Eci1

37. Beta oxidation of fatty acid
   h2o + coenzyme a + nicotinamide adenine dinucleotide + 3-hexenoyl coenzyme a → acetyl-coa + proton + nicotinamide adenine dinucleotide - reduced + butanoyl-coa  (mitochondrion)
   Genes: (Eci1 or LOC100773350 or Eci2) and Hadha and Hadhb

38. Trans-Hex-2-Enoyl Coenzyme A Reductase
   proton + nicotinamide adenine dinucleotide phosphate - reduced + trans-hex-2-enoyl-coa ⇌ nicotinamide adenine dinucleotide phosphate + hexanoyl-coa (n-c6:0coa)  (mitochondrion)
   Genes: Pecr or Mecr

39. Acyl-CoA Oxidase
   ubiquinone-10 + hexanoyl-coa (n-c6:0coa) ⇌ ubiquinol-10 + trans-hex-2-enoyl-coa  (mitochondrion)
   Genes: Acox3 or Acox1

40. acyl-CoA dehydrogenase (n-C8:0)
   flavin adenine dinucleotide oxidized + octanoyl-coa (n-c8:0coa) → flavin adenine dinucleotide reduced + (2e)-octenoyl coenzyme a  (mitochondrion)
   Genes: Acadm or Acadl

41. Trans-Oct-2-Enoyl Coenzyme A Reductase
   nicotinamide adenine dinucleotide phosphate + octanoyl-coa (n-c8:0coa) ⇌ proton + nicotinamide adenine dinucleotide phosphate - reduced + (2e)-octenoyl coenzyme a  (mitochondrion)
   Genes: Pecr or Mecr

42. 3-hydroxyacyl-CoA dehydratase (n-C8:0)
   h2o + (2e)-octenoyl coenzyme a ⇌ (s)-3-hydroxyoctanoyl-coa  (mitochondrion)
   Genes: Hadha

43. 3-hydroxyacyl-CoA dehydrogenase (n-C8:0)
   nicotinamide adenine dinucleotide + (s)-3-hydroxyoctanoyl-coa → proton + nicotinamide adenine dinucleotide - reduced + 3-oxo-octanoyl coenzyme a  (mitochondrion)
   Genes: Hadha or Ehhadh or Hadh or Hsd17b10 or Hadhb

44. acetyl-CoA C-acyltransferase (n-C8:0)
   coenzyme a + 3-oxo-octanoyl coenzyme a → acetyl-coa + hexanoyl-coa (n-c6:0coa)  (mitochondrion)
   Genes: Acaa2 or Hadhb or Scp2

45. acyl-CoA dehydrogenase (n-6,C10:1)
   flavin adenine dinucleotide oxidized + 4-cis-decenoyl-coa (c10:1 fatty acyl-coa, derived from c18:2) → flavin adenine dinucleotide reduced + 2-trans-4-cis-decadienoyl-coa  (mitochondrion)
   Genes: Acadl or Acadvl or Acad9

46. 2,4 Dienoyl-CoA reductase (n-6,C10:1)
   proton + nicotinamide adenine dinucleotide phosphate - reduced + 2-trans-4-cis-decadienoyl-coa ⇌ nicotinamide adenine dinucleotide phosphate + trans-3-decenoyl-CoA  (mitochondrion)
   Genes: Decr1

47. Beta oxidation fatty acid
   h2o + coenzyme a + nicotinamide adenine dinucleotide + trans-3-decenoyl-CoA → acetyl-coa + proton + nicotinamide adenine dinucleotide - reduced + octanoyl-coa (n-c8:0coa)  (mitochondrion)
   Genes: (Eci1 or LOC100773350 or Eci2) and Hadha and Hadhb

48. 2, 4-Dienoyl Coenzyme A Reductase (NADPH)
   proton + nicotinamide adenine dinucleotide - reduced + 2-trans-4-cis-decadienoyl-coa → nicotinamide adenine dinucleotide + trans-3-decenoyl-CoA  (mitochondrion)
   Genes: Decr1 or Decr2

49. Acyl Coenzyme A Oxidase
   o2 + 4-cis-decenoyl-coa (c10:1 fatty acyl-coa, derived from c18:2) → hydrogen peroxide + 2-trans-4-cis-decadienoyl-coa  (mitochondrion)
   Genes: Acox1

50. Dodecenoyl Coenzyme A Isomerase
   2 proton + flavin adenine dinucleotide oxidized + cis,cis-3,6-dodecadienoyl coenzyme a → flavin adenine dinucleotide reduced + (2-trans,6-cis)-dodeca-2,6-dienoyl-CoA  (mitochondrion)
   Genes: Ech1 or Eci1 or Eci2

51. 3-hydroxyacyl-CoA dehydratase (n-6,C12:2)
   h2o + (2-trans,6-cis)-dodeca-2,6-dienoyl-CoA ⇌ (3s)-3-hydroxydodec-cis-6-enoyl-coa  (mitochondrion)
   Genes: Hadha

52. 3-hydroxyacyl-CoA dehydrogenase (n-6,C12:1)
   nicotinamide adenine dinucleotide + (3s)-3-hydroxydodec-cis-6-enoyl-coa → proton + nicotinamide adenine dinucleotide - reduced + 3-oxolaur-6-cis-enoyl-coa  (mitochondrion)
   Genes: Hadha or Hadh

53. acetyl-CoA C-acyltransferase (n-6,C12:1)
   coenzyme a + 3-oxolaur-6-cis-enoyl-coa → acetyl-coa + trans4decenoyl coenzyme a  (mitochondrion)
   Genes: Acaa2 or Hadhb

54. acyl-CoA dehydrogenase (n-6,C10:1)
   flavin adenine dinucleotide oxidized + trans4decenoyl coenzyme a → flavin adenine dinucleotide reduced + cis2trans4decadienoyl coenzyme a  (mitochondrion)
   Genes: Acadm or Acadl or Acadvl or Acad9

55. 3-hydroxyacyl-CoA dehydrogenase (n-6,C10:1)
   proton + nicotinamide adenine dinucleotide - reduced + cis2trans4decadienoyl coenzyme a → nicotinamide adenine dinucleotide + trans-3-decenoyl-CoA  (mitochondrion)
   Genes: Hadha or Hadh

56. acetyl-CoA C-acyltransferase (n-6,C12:1)
   coenzyme a + 3-oxolaur-6-cis-enoyl-coa → acetyl-coa + 4-cis-decenoyl-coa (c10:1 fatty acyl-coa, derived from c18:2)  (mitochondrion)
   Genes: Acaa2 or Hadhb

57. Fatty Acid Beta Oxidation (C14:2->C12:2), Mitochondrial
   h2o + coenzyme a + nicotinamide adenine dinucleotide + flavin adenine dinucleotide oxidized + cis,cis-myristo-5,8-dienoyl coenzyme a → acetyl-coa + proton + nicotinamide adenine dinucleotide - reduced + flavin adenine dinucleotide reduced + cis,cis-3,6-dodecadienoyl coenzyme a  (mitochondrion)
   Genes: Acadvl and Hadha and Hadhb

58. acyl-CoA dehydrogenase (n-6,C14:2)
   flavin adenine dinucleotide oxidized + cis,cis-myristo-5,8-dienoyl coenzyme a → flavin adenine dinucleotide reduced + trans-2-cis,cis-5,8-tetradecatrienoyl coenzyme a  (mitochondrion)
   Genes: Acadm or Acadl

59. 3-hydroxyacyl-CoA dehydratase (n-6,C14:2)
   h2o + trans-2-cis,cis-5,8-tetradecatrienoyl coenzyme a ⇌ 3(s)-hydroxy-5z,8z-tetradecadienoyl coenzyme a  (mitochondrion)
   Genes: Hadha

60. 3-hydroxyacyl-CoA dehydrogenase (n-6,C14:2)
   nicotinamide adenine dinucleotide + 3(s)-hydroxy-5z,8z-tetradecadienoyl coenzyme a → proton + nicotinamide adenine dinucleotide - reduced + 3-oxo-cis,cis-5,8-tetradecadienoyl-coa  (mitochondrion)
   Genes: Hadha

61. acetyl-CoA C-acyltransferase (n-6,C14:2)
   coenzyme a + 3-oxo-cis,cis-5,8-tetradecadienoyl-coa → acetyl-coa + cis,cis-3,6-dodecadienoyl coenzyme a  (mitochondrion)
   Genes: Acaa2 or Hadhb

62. Dodecenoyl Coenzyme A Isomerase
   trans-2-cis,cis-5,8-tetradecatrienoyl coenzyme a ⇌ (3e,5z,8z)-tetradecatrienoyl coenzyme a  (mitochondrion)
   Genes: Eci1 or Eci2 or Ehhadh

63. RE3000M
   (3e,5z,8z)-tetradecatrienoyl coenzyme a ⇌ trans-2-cis,cis-4,8-tetradecatrienoyl coenzyme a  (mitochondrion)
   Genes: Ech1

64. 2,4-Dienoyl Coenzyme A Reductase (NADPH)
   proton + nicotinamide adenine dinucleotide phosphate - reduced + trans-2-cis,cis-4,8-tetradecatrienoyl coenzyme a ⇌ nicotinamide adenine dinucleotide phosphate + trans-3-cis-8-tetradecadienoyl coenzyme a  (mitochondrion)
   Genes: Decr1

65. Dodecenoyl Coenzyme A Isomerase
   trans-2-cis-8-tetradecadienoyl coenzyme a ⇌ trans-3-cis-8-tetradecadienoyl coenzyme a  (mitochondrion)
   Genes: Eci1 or Eci2 or Ehhadh

66. Acyl Coenzyme A Oxidase
   o2 + cis,cis-myristo-5,8-dienoyl coenzyme a → hydrogen peroxide + trans-2-cis,cis-5,8-tetradecatrienoyl coenzyme a  (mitochondrion)
   Genes: Acox1

67. Medium-Chain Acyl Coenzyme A Dehydrogenase
   o2 + 4z,7z,10z-hexadecatrienoyl coenzyme a → hydrogen peroxide + (2E,4Z,7Z,10Z)-hexadecatetraenoyl-CoA  (mitochondrion)
   Genes: Acadvl or Acadl or Acadm or Acad9

68. acetyl-CoA C-acyltransferase (n-3,C18:4)
   coenzyme a + 3-oxo-(6Z,9Z,12Z,15Z)-ocatadecatetraenoyl-CoA → acetyl-coa + (4Z,7Z,10Z,13Z)-hexadecatetraenoyl-CoA  (mitochondrion)
   Genes: Acaa2 or Hadhb

69. acyl-CoA dehydrogenase (n-3,C16:4)
   flavin adenine dinucleotide oxidized + (4Z,7Z,10Z,13Z)-hexadecatetraenoyl-CoA → flavin adenine dinucleotide reduced + (2Z,4Z,7Z,10Z,13Z)-hexadecapentenoyl-CoA  (mitochondrion)
   Genes: Acadl or Acadvl or Acad9

70. 2,4 Dienoyl-CoA reductase (n-3,C16:4)
   proton + nicotinamide adenine dinucleotide phosphate - reduced + (2Z,4Z,7Z,10Z,13Z)-hexadecapentenoyl-CoA ⇌ nicotinamide adenine dinucleotide phosphate + (3Z,7Z,10Z,13Z)-hexadecatetraenoyl-CoA  (mitochondrion)
   Genes: Decr1

71. Dodecenoyl-CoA isomerase (n-3,C16:4)
   2,7,10,13-hexadecatetraenoyl coenzyme a ⇌ (3Z,7Z,10Z,13Z)-hexadecatetraenoyl-CoA  (mitochondrion)
   Genes: Eci2 or Eci1

72. acyl-CoA dehydrogenase (n-7,C14:1)
   flavin adenine dinucleotide oxidized + cis-7-tetradecenoyl-CoA ⇌ flavin adenine dinucleotide reduced + trans,cis-myristo-2,7-dienoyl coenzyme a  (mitochondrion)
   Genes: Acadm or Acadl or Acadvl or Acad9

73. 3-hydroxyacyl-CoA dehydratase (n-7,C14:1)
   h2o + trans,cis-myristo-2,7-dienoyl coenzyme a ⇌ (S)-3-hydroxy-(7Z)-tetradecenoyl-CoA  (mitochondrion)
   Genes: Hadha

74. 3-hydroxyacyl-CoA dehydrogenase (n-7,C14:1)
   nicotinamide adenine dinucleotide + (S)-3-hydroxy-(7Z)-tetradecenoyl-CoA ⇌ proton + nicotinamide adenine dinucleotide - reduced + 3-oxomyrist-7-enoyl coenzyme a  (mitochondrion)
   Genes: Hsd17b10 or Hadha or Hadh

75. Beta oxidation fatty acid
   h2o + coenzyme a + nicotinamide adenine dinucleotide + flavin adenine dinucleotide oxidized + cis-7-tetradecenoyl-CoA → acetyl-coa + proton + nicotinamide adenine dinucleotide - reduced + flavin adenine dinucleotide reduced + (5e)c12:1 fatty acyl-coa, derived from c18:1  (mitochondrion)
   Genes: Acadl and Hadha and Hadhb

76. Beta oxidation fatty acid
   h2o + coenzyme a + nicotinamide adenine dinucleotide + flavin adenine dinucleotide oxidized + (5e)c12:1 fatty acyl-coa, derived from c18:1 → acetyl-coa + proton + nicotinamide adenine dinucleotide - reduced + flavin adenine dinucleotide reduced + trans-3-decenoyl-CoA  (mitochondrion)
   Genes: (Acadm or Acadl or Acadvl) and Hadha and Hadhb

77. acyl-CoA dehydrogenase (n-5,C12:1)
   flavin adenine dinucleotide reduced + (5z)-dodecenoyl-coa ⇌ flavin adenine dinucleotide oxidized + trans,cis-dodeca-2,5-dienoyl coenzyme a  (mitochondrion)
   Genes: Acadl or Acadvl or Acad9

78. RE2915M
   flavin adenine dinucleotide reduced + trans,cis-dodeca-2,5-dienoyl coenzyme a ⇌ flavin adenine dinucleotide oxidized + (5z)-dodecenoyl-coa  (mitochondrion)
   Genes: Acadm or Acadl or Acadsb or Acad11

79. Fatty Acid Beta Oxidation (C12:1->C10:1), Mitochondrial
   h2o + coenzyme a + nicotinamide adenine dinucleotide + flavin adenine dinucleotide oxidized + (5z)-dodecenoyl-coa → acetyl-coa + proton + nicotinamide adenine dinucleotide - reduced + flavin adenine dinucleotide reduced + trans-3-decenoyl-CoA  (mitochondrion)
   Genes: Acadm and Echs1 and Hadh and Acaa2

80. Dodecenoyl Coenzyme A Isomerase
   trans-dodec-2-enoyl-coa ⇌ (5z)-dodecenoyl-coa  (mitochondrion)
   Genes: Ech1 or Eci1 or Eci2

81. acyl-CoA dehydrogenase (n-3,C8:1)
   flavin adenine dinucleotide oxidized + 5-octenoyl coenzyme a → flavin adenine dinucleotide reduced + (2e,5z)-octadienoyl-coa  (mitochondrion)
   Genes: Acads or Acadm or Acadsb or Acadl

82. 3-hydroxyacyl-CoA dehydratase (n-3,C8:1)
   h2o + (2e,5z)-octadienoyl-coa ⇌ 3(S)-hydroxy-(5Z)-Octenoyl-CoA  (mitochondrion)
   Genes: Hadha

83. 3-hydroxyacyl-CoA dehydrogenase (n-3,C8:1)
   nicotinamide adenine dinucleotide + 3(S)-hydroxy-(5Z)-Octenoyl-CoA → proton + nicotinamide adenine dinucleotide - reduced + 3-oxo-(5Z)-Octenoyl-CoA  (mitochondrion)
   Genes: Hadha

84. acetyl-CoA C-acyltransferase (n-3,C8:1)
   coenzyme a + 3-oxo-(5Z)-Octenoyl-CoA → acetyl-coa + 3-hexenoyl coenzyme a  (mitochondrion)
   Genes: Acaa2 or Hadhb

85. Fatty Acid Beta Oxidation (C8:1->C6:1), Mitochondrial
   h2o + coenzyme a + nicotinamide adenine dinucleotide + flavin adenine dinucleotide oxidized + 5-octenoyl coenzyme a → acetyl-coa + proton + nicotinamide adenine dinucleotide - reduced + flavin adenine dinucleotide reduced + 3-hexenoyl coenzyme a  (mitochondrion)
   Genes: Acadm and Echs1 and Hadh and Acaa2

86. 3-hydroxyacyl-CoA dehydratase (n-3,C10:2)
   h2o + 2-trans-7-cis-decadienoyl-coa ⇌ (S)-3-hydroxy-(7Z)-decanoyl-CoA  (peroxisome)
   Genes: Hsd17b4 or Ehhadh

87. 3-hydroxyacyl-CoA dehydrogenase (n-3,C10:2)
   nicotinamide adenine dinucleotide + (S)-3-hydroxy-(7Z)-decanoyl-CoA → proton + nicotinamide adenine dinucleotide - reduced + (S)-3-oxo-(7Z)-decanoyl-CoA  (peroxisome)
   Genes: Hsd17b4 or Ehhadh

88. acetyl-CoA C-acyltransferase (n-3,C10:2)
   coenzyme a + (S)-3-oxo-(7Z)-decanoyl-CoA → acetyl-coa + 5-octenoyl coenzyme a  (peroxisome)
   Genes: LOC100754813 or LOC100753943

89. carnitine O-acetyltransferase, reverse direction, peroxisomal, EC 2.3.1.7
   acetyl-coa + l-carnitine ⇌ coenzyme a + o acetylcarnitine c9h17no4  (peroxisome)
   Genes: Crat

90. Acetyl Coenzyme A C-Acyltransferase
   coenzyme a + 3-ketopalmitoleoyl-CoA ⇌ acetyl-coa + cis-7-tetradecenoyl-CoA  (peroxisome)
   Genes: LOC100754813 or Scp2

91. Acetyl Coenzyme A C-Acyltransferase
   coenzyme a + 3-oxomyrist-7-enoyl coenzyme a ⇌ acetyl-coa + (5z)-dodecenoyl-coa  (peroxisome)
   Genes: LOC100754813 or Scp2

92. Acetyl Coenzyme A C-Acyltransferase
   2 proton + coenzyme a + (6Z,9Z,12Z,15Z,18Z)-3-oxotetracosapentaenoyl-CoA(4-) ⇌ acetyl-coa + adrenyl coenzyme a  (peroxisome)
   Genes: LOC100754813 or Scp2

93. acyl-CoA oxidase (n-6,C22:4)
   o2 + adrenyl coenzyme a → hydrogen peroxide + 2e,7z,10z,13z,16z-docosapentaenoyl-coa  (peroxisome)
   Genes: Acox1

94. 3-hydroxyacyl-CoA dehydratase (n-6,C22:4)
   h2o + 2e,7z,10z,13z,16z-docosapentaenoyl-coa ⇌ 3(s)-hydroxy-cis-15-tetracosaenoyl-coa  (peroxisome)
   Genes: Hsd17b4 or Ehhadh

95. 3-hydroxyacyl-CoA dehydrogenase (n-6,C22:4)
   nicotinamide adenine dinucleotide + 3(s)-hydroxy-cis-15-tetracosaenoyl-coa → proton + nicotinamide adenine dinucleotide - reduced + 3-oxo-cis-15-tetracosaenoyl-coa  (peroxisome)
   Genes: Hsd17b4 or Ehhadh

96. acetyl-CoA C-acyltransferase (n-6,C22:4)
   coenzyme a + 3-oxo-cis-15-tetracosaenoyl-coa → acetyl-coa + c20:4-coa  (peroxisome)
   Genes: LOC100754813 or LOC100753943

97. acyl-CoA oxidase (n-6,C20:4)
   o2 + c20:4-coa → hydrogen peroxide + 2-trans-cis,cis,cis,cis-4,8,11,14-eicosapentaenoyl-coa  (peroxisome)
   Genes: Acox1

98. 3-hydroxyacyl-CoA dehydratase (n-6,C20:4)
   h2o + 2-trans-cis,cis,cis,cis-4,8,11,14-eicosapentaenoyl-coa ⇌ (S)-3-hyroxy-(5Z,8Z,11Z,14Z)-eicosatetraenoyl-CoA  (peroxisome)
   Genes: Hsd17b4 or Ehhadh

99. 3-hydroxyacyl-CoA dehydrogenase (n-6,C20:4)
   nicotinamide adenine dinucleotide + (S)-3-hyroxy-(5Z,8Z,11Z,14Z)-eicosatetraenoyl-CoA → proton + nicotinamide adenine dinucleotide - reduced + 3-oxo-(5Z,8Z,11Z,14Z)-eicosatetraenoyl-CoA  (peroxisome)
   Genes: Hsd17b4 or Ehhadh

100. acetyl-CoA C-acyltransferase (n-6,C20:4)
   coenzyme a + 3-oxo-(5Z,8Z,11Z,14Z)-eicosatetraenoyl-CoA → acetyl-coa + (3Z,6Z,9Z,12Z)-octadecatetraenoyl-CoA  (peroxisome)
   Genes: LOC100754813 or LOC100753943

101. Dodecenoyl-CoA isomerase (n-3,C18:4)
   (3Z,6Z,9Z,12Z)-octadecatetraenoyl-CoA ⇌ (2Z,6Z,9Z,12Z)-octadecatetraenoyl-CoA  (peroxisome)
   Genes: Eci2 or Ehhadh

102. 3-hydroxyacyl-CoA dehydratase (n-6,C18:3)
   h2o + (2Z,6Z,9Z,12Z)-octadecatetraenoyl-CoA ⇌ (S)-3-hydroxy-(6Z,9Z,12Z,15Z)-ocatadecatetraenoyl-CoA  (peroxisome)
   Genes: Hsd17b4 or Ehhadh

103. 3-hydroxyacyl-CoA dehydratase (n-3,C18:4)
   h2o + (2Z,6Z,9Z,12Z,15Z)-octadecapentenoyl-CoA ⇌ (S)-3-hydroxy-(6Z,9Z,12Z,15Z)-ocatadecatetraenoyl-CoA  (peroxisome)
   Genes: Hsd17b4 or Ehhadh

104. Enoyl Coenzyme A Hydratase
   h2o + 2e,6z,9z,12z-octadecatetraenoyl coenzyme a ⇌ (S)-3-hydroxy-(6Z,9Z,12Z,15Z)-ocatadecatetraenoyl-CoA  (peroxisome)
   Genes: Ehhadh

105. 3-hydroxyacyl-CoA dehydrogenase (n-6,C18:3)
   nicotinamide adenine dinucleotide + (S)-3-hydroxy-(6Z,9Z,12Z,15Z)-ocatadecatetraenoyl-CoA → proton + nicotinamide adenine dinucleotide - reduced + 3-oxo-(6Z,9Z,12Z,15Z)-ocatadecatetraenoyl-CoA  (peroxisome)
   Genes: Hsd17b4 or Ehhadh

106. acetyl-CoA C-acyltransferase (n-3,C18:4)
   coenzyme a + 3-oxo-(6Z,9Z,12Z,15Z)-ocatadecatetraenoyl-CoA → acetyl-coa + (4Z,7Z,10Z,13Z)-hexadecatetraenoyl-CoA  (peroxisome)
   Genes: LOC100754813 or LOC100753943

107. Beta oxidation of fatty acid
   h2o [peroxisome] + o2 [peroxisome] + coenzyme a [peroxisome] + nicotinamide adenine dinucleotide phosphate - reduced [mitochondrion] + nicotinamide adenine dinucleotide [peroxisome] + (4Z,7Z,10Z,13Z)-hexadecatetraenoyl-CoA [peroxisome] → hydrogen peroxide [peroxisome] + acetyl-coa [peroxisome] + nicotinamide adenine dinucleotide phosphate [peroxisome] + nicotinamide adenine dinucleotide - reduced [peroxisome] + cis,cis,cis-5,8,11-tetradecatrienoyl-coa [peroxisome]
   Genes: Acox1 and (Hsd17b4 or Ehhadh) and (Scp2 or LOC100753943 or LOC100754813) and Decr2

108. acyl-CoA oxidase (n-3,C14:3)
   o2 + cis,cis,cis-5,8,11-tetradecatrienoyl-coa → hydrogen peroxide + (2Z,5Z,8Z,11Z)-tetradecatetraenoyl-CoA  (peroxisome)
   Genes: Acox1

109. 3-hydroxyacyl-CoA dehydratase (n-3,C14:3)
   h2o + (2Z,5Z,8Z,11Z)-tetradecatetraenoyl-CoA ⇌ (S)-3-hydroxy-(5Z,8Z,11Z)-tetradecatrienoyl-CoA  (peroxisome)
   Genes: Hsd17b4 or Ehhadh

110. 3-hydroxyacyl-CoA dehydrogenase (n-3,C14:3)
   nicotinamide adenine dinucleotide + (S)-3-hydroxy-(5Z,8Z,11Z)-tetradecatrienoyl-CoA → proton + nicotinamide adenine dinucleotide - reduced + 3-oxo-(5Z,8Z,11Z)-tetradecatrienoyl-CoA  (peroxisome)
   Genes: Hsd17b4 or Ehhadh

111. acetyl-CoA C-acyltransferase (n-3,C14:3)
   coenzyme a + 3-oxo-(5Z,8Z,11Z)-tetradecatrienoyl-CoA → acetyl-coa + cis,cis,cis-3,6,9-dodecatrienoyl-coa  (peroxisome)
   Genes: LOC100754813 or LOC100753943

112. Dodecenoyl-CoA isomerase (n-3,C12:3)
   cis,cis,cis-3,6,9-dodecatrienoyl-coa ⇌ (2e,6z,9z)-dodecatrienoyl-coa  (peroxisome)
   Genes: Eci2 or Ehhadh

113. 3-hydroxyacyl-CoA dehydratase (n-3,C12:3)
   h2o + (2e,6z,9z)-dodecatrienoyl-coa ⇌ (S)-3-hydroxy-(6Z,9Z)-dodecadienoyl-CoA  (peroxisome)
   Genes: Hsd17b4 or Ehhadh

114. 3-hydroxyacyl-CoA dehydrogenase (n-3,C12:3)
   nicotinamide adenine dinucleotide + (S)-3-hydroxy-(6Z,9Z)-dodecadienoyl-CoA → proton + nicotinamide adenine dinucleotide - reduced + (S)-3-hydroxy-(6Z,9Z)-dodecadienoyl-CoA  (peroxisome)
   Genes: Hsd17b4 or Ehhadh

115. acetyl-CoA C-acyltransferase (n-3,C12:3)
   coenzyme a + (S)-3-hydroxy-(6Z,9Z)-dodecadienoyl-CoA → acetyl-coa + (4z,7z)-decadienoyl-coa  (peroxisome)
   Genes: LOC100754813 or LOC100753943

116. Beta oxidation of fatty acid
   h2o + o2 + coenzyme a + nicotinamide adenine dinucleotide phosphate - reduced + nicotinamide adenine dinucleotide + (4z,7z)-decadienoyl-coa → hydrogen peroxide + acetyl-coa + nicotinamide adenine dinucleotide phosphate + nicotinamide adenine dinucleotide - reduced + 5-octenoyl coenzyme a  (peroxisome)
   Genes: Acox1 and (Hsd17b4 or Ehhadh or Eci2) and (Scp2 or LOC100753943 or LOC100754813) and Decr2

117. acyl-CoA oxidase (n-3,C8:1)
   o2 + 5-octenoyl coenzyme a → hydrogen peroxide + (2e,5z)-octadienoyl-coa  (peroxisome)
   Genes: Acox1

118. 3-hydroxyacyl-CoA dehydratase (n-3,C8:1)
   h2o + (2e,5z)-octadienoyl-coa ⇌ 3(S)-hydroxy-(5Z)-Octenoyl-CoA  (peroxisome)
   Genes: Hsd17b4 or Ehhadh

119. 3-hydroxyacyl-CoA dehydrogenase (n-3,C8:1)
   nicotinamide adenine dinucleotide + 3(S)-hydroxy-(5Z)-Octenoyl-CoA → proton + nicotinamide adenine dinucleotide - reduced + 3-oxo-(5Z)-Octenoyl-CoA  (peroxisome)
   Genes: Hsd17b4 or Ehhadh

120. acetyl-CoA C-acyltransferase (n-3,C8:1)
   coenzyme a + 3-oxo-(5Z)-Octenoyl-CoA → acetyl-coa + 3-hexenoyl coenzyme a  (peroxisome)
   Genes: LOC100754813 or LOC100753943

121. Dodecenoyl-CoA isomerase (n-3,C8:1)
   trans-hex-2-enoyl-coa ⇌ 3-hexenoyl coenzyme a  (peroxisome)
   Genes: Eci2 or Ehhadh

122. Beta oxidation of fatty acid
   l-carnitine + 5-octenoyl coenzyme a → coenzyme a + c8:1fatty acyl-carnitine, derived from c18:3  (peroxisome)
   Genes: Crat or Crot

123. Beta oxidation of fatty acid
   c8:1fatty acyl-carnitine, derived from c18:3 [peroxisome] → c8:1fatty acyl-carnitine, derived from c18:3 [cytosol]

124. Beta oxidation of fatty acid
   c8:1fatty acyl-carnitine, derived from c18:3 [cytosol] → c8:1fatty acyl-carnitine, derived from c18:3 [mitochondrion]
   Genes: Slc25a20

125. C8:1 (from C18:3) transport into the mitochondria
   coenzyme a + c8:1fatty acyl-carnitine, derived from c18:3 → l-carnitine + 5-octenoyl coenzyme a  (mitochondrion)
   Genes: Cpt2

126. Carnitine O-Acetyltransferase
   coenzyme a + tetradecanoylcarnitine ⇌ l-carnitine + tetradecanoyl-coa (n-c14:0coa)  (mitochondrion)
   Genes: Crat or Cpt2

127. Palmitoyl Coenzyme A:L-Carnitine O-Palmitoyltransferase
   2 proton + l-carnitine + hexadec-2-enoyl-CoA ⇌ coenzyme a + L-Palmitoylcarnitine  (mitochondrion)
   Genes: Cpt1a or Cpt2

128. Palmitoyl-CoA:L-carnitine O-palmitoyltransferase Fatty acid metabolism EC:2.3.1.21
   coenzyme a + L-Palmitoylcarnitine → l-carnitine + palmitoyl-coa (n-c16:0coa)  (mitochondrion)
   Genes: Cpt1a and Cpt2

129. Fatty Acid Beta Oxidation (C16->C16Oh), Mitochondrial
   h2o + flavin adenine dinucleotide oxidized + palmitoyl-coa (n-c16:0coa) → flavin adenine dinucleotide reduced + 3-hydroxyhexadecanoylcoa  (mitochondrion)
   Genes: Acadvl and Hadha

130. (S)-3-Hydroxyhexadecanoyl-CoA:NAD+ oxidoreductase Fatty acid elongation in mitochondria / Fatty acid metabolism EC:1.1.1.211 EC:1.1.1.35
   nicotinamide adenine dinucleotide + 3-hydroxyhexadecanoylcoa → proton + nicotinamide adenine dinucleotide - reduced + 3-oxohexadecanoyl-coa  (mitochondrion)
   Genes: Hadha or Ehhadh or Hadh

131. myristoyl-CoA:acetylCoA C-myristoyltransferase Fatty acid elongation in mitochondria / Fatty acid metabolism EC:2.3.1.16
   coenzyme a + 3-oxohexadecanoyl-coa → acetyl-coa + tetradecanoyl-coa (n-c14:0coa)  (mitochondrion)
   Genes: Hadhb or Scp2

132. acyl-CoA dehydrogenase (n-C14:0)
   flavin adenine dinucleotide oxidized + tetradecanoyl-coa (n-c14:0coa) → flavin adenine dinucleotide reduced + (2e)-tetradecenoyl coenzyme a  (mitochondrion)
   Genes: Acadm or Acadl or Acadvl or Acad9

133. 3-hydroxyacyl-CoA dehydratase (n-C14:0)
   h2o + (2e)-tetradecenoyl coenzyme a ⇌ (s)-3-hydroxytetradecanoyl-coa  (mitochondrion)
   Genes: Hadha or Echs1 or Ehhadh

134. 3-hydroxyacyl-CoA dehydrogenase (n-C14:0)
   nicotinamide adenine dinucleotide + (s)-3-hydroxytetradecanoyl-coa → proton + nicotinamide adenine dinucleotide - reduced + 3-oxotetradecanoyl-coa  (mitochondrion)
   Genes: Hadha or Ehhadh or Hadh or Hsd17b10 or Hadhb

135. acetyl-CoA C-acyltransferase (n-C14:0)
   coenzyme a + 3-oxotetradecanoyl-coa → acetyl-coa + dodecanoyl-coa (n-c12:0coa)  (mitochondrion)
   Genes: Acaa2 or Hadhb or Scp2

136. acyl-CoA dehydrogenase (n-C12:0)
   flavin adenine dinucleotide oxidized + dodecanoyl-coa (n-c12:0coa) → flavin adenine dinucleotide reduced + trans-dodec-2-enoyl-coa  (mitochondrion)
   Genes: Acadm or Acadl or Acadvl

137. 3-hydroxyacyl-CoA dehydratase (n-C12:0)
   h2o + trans-dodec-2-enoyl-coa ⇌ (s)-3-hydroxydodecanoyl-coa  (mitochondrion)
   Genes: Hadha

138. 3-hydroxyacyl-CoA dehydrogenase (n-C12:0)
   nicotinamide adenine dinucleotide + (s)-3-hydroxydodecanoyl-coa → proton + nicotinamide adenine dinucleotide - reduced + 3-oxododecanoyl-coa  (mitochondrion)
   Genes: Hadha or Ehhadh or Hadh or Hsd17b10 or Hadhb

139. acetyl-CoA C-acyltransferase (n-C12:0)
   coenzyme a + 3-oxododecanoyl-coa → acetyl-coa + decanoyl-coa (n-c10:0coa)  (mitochondrion)
   Genes: Acaa2 or Hadhb

140. mitochondrial acyl-CoA thioesterase (C10:0)
   h2o + decanoyl-coa (n-c10:0coa) → coenzyme a + proton + decanoate (n-c10:0)  (mitochondrion)
   Genes: Acot7 or Them4 or Acot13

141. fatty-acid--CoA ligase (n-C10:0), mitochondrial
   coenzyme a + atp c10h12n5o13p3 + decanoate (n-c10:0) → amp c10h12n5o7p + diphosphate + decanoyl-coa (n-c10:0coa)  (mitochondrion)
   Genes: LOC100767739 or LOC100755056 or Acsm3 or LOC100767354 or LOC100755162

142. acyl-CoA dehydrogenase (n-C10:0)
   flavin adenine dinucleotide oxidized + decanoyl-coa (n-c10:0coa) → flavin adenine dinucleotide reduced + trans-dec-2-enoyl-coa  (mitochondrion)
   Genes: Acadm or Acadl or Acadvl

143. dodecenoyl-Coenzyme A delta isomerase
   trans-dodec-2-enoyl-coa ⇌ 3Z-dodecenoyl-CoA  (mitochondrion)
   Genes: Eci1 or LOC100773350 or Eci2

144. Beta oxidation fatty acid
   h2o + coenzyme a + nicotinamide adenine dinucleotide + 3Z-dodecenoyl-CoA → acetyl-coa + proton + nicotinamide adenine dinucleotide - reduced + decanoyl-coa (n-c10:0coa)  (mitochondrion)
   Genes: (Eci1 or LOC100773350 or Eci2) and Hadha and Hadhb

145. trans-Dodec-2-enoyl-CoA reductase Fatty acid elongation in mitochondria EC:1.3.1.38
   nicotinamide adenine dinucleotide phosphate + dodecanoyl-coa (n-c12:0coa) ⇌ proton + nicotinamide adenine dinucleotide phosphate - reduced + trans-dodec-2-enoyl-coa  (mitochondrion)
   Genes: Pecr or Mecr

146. trans-Tetradec-2-enoyl-CoA reductase Fatty acid elongation in mitochondria EC:1.3.1.38
   nicotinamide adenine dinucleotide phosphate + tetradecanoyl-coa (n-c14:0coa) ⇌ proton + nicotinamide adenine dinucleotide phosphate - reduced + (2e)-tetradecenoyl coenzyme a  (mitochondrion)
   Genes: Pecr or Mecr

147. Beta oxidation of long chain fatty acid
   h2o + coenzyme a + nicotinamide adenine dinucleotide + flavin adenine dinucleotide oxidized + tetradecanoyl-coa (n-c14:0coa) → acetyl-coa + proton + nicotinamide adenine dinucleotide - reduced + flavin adenine dinucleotide reduced + dodecanoyl-coa (n-c12:0coa)  (mitochondrion)
   Genes: Acadl and (Echs1 or Hadh or Hadha) and (Acaa2 or Hadhb)

148. Palmitoyl Coenzyme A:Oxygen 2-Oxidoreductase
   flavin adenine dinucleotide oxidized + palmitoyl-coa (n-c16:0coa) → flavin adenine dinucleotide reduced + trans-hexadec-2-enoyl-coa  (mitochondrion)
   Genes: Acadm or Acadl or Acadvl or Acad9

149. 3-hydroxyacyl-CoA dehydratase (n-C16:0)
   h2o + trans-hexadec-2-enoyl-coa ⇌ (s)-3-hydroxyhexadecanoyl-coa  (mitochondrion)
   Genes: Hadha

150. 3-hydroxyacyl-CoA dehydrogenase (n-C16:0)
   nicotinamide adenine dinucleotide + (s)-3-hydroxyhexadecanoyl-coa → proton + nicotinamide adenine dinucleotide - reduced + 3-oxohexadecanoyl-coa  (mitochondrion)
   Genes: Hsd17b10 or Hadha or Hadh

151. Beta Oxidation Fatty Acid
   4 h2o + 4 coenzyme a + 4 nicotinamide adenine dinucleotide + 3 flavin adenine dinucleotide oxidized + trans-hexadec-2-enoyl-coa → 4 acetyl-coa + 4 proton + 4 nicotinamide adenine dinucleotide - reduced + 3 flavin adenine dinucleotide reduced + octanoyl-coa (n-c8:0coa)  (mitochondrion)
   Genes: Acadm or Acads

152. Trans-Hexadec-2-Enoyl Coenzyme A Reductase
   nicotinamide adenine dinucleotide phosphate + palmitoyl-coa (n-c16:0coa) ⇌ proton + nicotinamide adenine dinucleotide phosphate - reduced + trans-hexadec-2-enoyl-coa  (mitochondrion)
   Genes: Pecr or Mecr

153. acyl-CoA oxidase (n-3,C10:2)
   o2 + (4z,7z)-decadienoyl-coa → hydrogen peroxide + 2-trans-4-cis-7-cis-decatrienoyl-coa  (peroxisome)
   Genes: Acox1

154. 2,4 Dienoyl-CoA reductase (n-3,C10:2)
   proton + nicotinamide adenine dinucleotide phosphate - reduced + 2-trans-4-cis-7-cis-decatrienoyl-coa ⇌ nicotinamide adenine dinucleotide phosphate + (3z,7z)-decadienoyl-coa  (peroxisome)
   Genes: Decr2 or Pecr

155. Dodecenoyl-CoA isomerase (n-3,C10:2)
   2-trans-7-cis-decadienoyl-coa ⇌ (3z,7z)-decadienoyl-coa  (peroxisome)
   Genes: Eci2 or Ehhadh

156. Fatty Acid Beta Oxidation (C12:3->C10:2), Peroxisomal
   h2o + coenzyme a + nicotinamide adenine dinucleotide + (2e,6z,9z)-dodecatrienoyl-coa → proton + acetyl-coa + nicotinamide adenine dinucleotide - reduced + (4z,7z)-decadienoyl-coa  (peroxisome)
   Genes: (Hsd17b4 or Ehhadh) and (Scp2 or LOC100753943 or LOC100754813)

157. Beta oxidation of fatty acid
   h2o + coenzyme a + nicotinamide adenine dinucleotide + cis,cis,cis-3,6,9-dodecatrienoyl-coa → proton + acetyl-coa + nicotinamide adenine dinucleotide - reduced + (4z,7z)-decadienoyl-coa  (peroxisome)
   Genes: Hsd17b4 or (Ehhadh and Scp2) or LOC100753943 or LOC100754813

158. acyl-CoA oxidase (n-3,C16:4)
   o2 + (4Z,7Z,10Z,13Z)-hexadecatetraenoyl-CoA → hydrogen peroxide + (2Z,4Z,7Z,10Z,13Z)-hexadecapentenoyl-CoA  (peroxisome)
   Genes: Acox1

159. 2,4 Dienoyl-CoA reductase (n-3,C16:4)
   proton + nicotinamide adenine dinucleotide phosphate - reduced + (2Z,4Z,7Z,10Z,13Z)-hexadecapentenoyl-CoA ⇌ nicotinamide adenine dinucleotide phosphate + (3Z,7Z,10Z,13Z)-hexadecatetraenoyl-CoA  (peroxisome)
   Genes: Decr2 or Pecr

160. Dodecenoyl-CoA isomerase (n-3,C16:4)
   (3Z,7Z,10Z,13Z)-hexadecatetraenoyl-CoA ⇌ (2Z,7Z,10Z,13Z)-hexadecatetraenoyl-CoA  (peroxisome)
   Genes: Eci2 or Ehhadh

161. 3-hydroxyacyl-CoA dehydratase (n-3,C16:3)
   h2o + (2Z,7Z,10Z,13Z)-hexadecatetraenoyl-CoA ⇌ (S)-3-hydroxy-(7Z,10Z,13Z)-hexadecatrienoyl-CoA  (peroxisome)
   Genes: Hsd17b4 or Ehhadh

162. 3-hydroxyacyl-CoA dehydrogenase (n-3,C16:3)
   nicotinamide adenine dinucleotide + (S)-3-hydroxy-(7Z,10Z,13Z)-hexadecatrienoyl-CoA → proton + nicotinamide adenine dinucleotide - reduced + 3-oxo-(7Z,10Z,13Z)-hexadecatrienoyl-CoA  (peroxisome)
   Genes: Hsd17b4 or Ehhadh

163. acetyl-CoA C-acyltransferase (n-3,C16:3)
   coenzyme a + 3-oxo-(7Z,10Z,13Z)-hexadecatrienoyl-CoA → acetyl-coa + cis,cis,cis-5,8,11-tetradecatrienoyl-coa  (peroxisome)
   Genes: LOC100754813 or LOC100753943

164. acetyl-CoA C-acyltransferase (n-6,C18:3)
   coenzyme a + 3-oxo-(6Z,9Z,12Z,15Z)-ocatadecatetraenoyl-CoA → acetyl-coa + 4z,7z,10z-hexadecatrienoyl coenzyme a  (peroxisome)
   Genes: LOC100754813 or LOC100753943 or Scp2

Subsystem: FATTY ACID METABOLISM